# De Novo Triacylglycerol Biosynthesis TG(16:1(9Z)/22:2(13Z,16Z)/20:1(11Z)) (SMP0154593)

Organism: Bos taurus
Category: Metabolite Pathway / Metabolic
Propagated by homology from SMP0021497

## Summary
A triglyceride (TG, triacylglycerol, TAG, or triacylglyceride) is an ester derived from glycerol and three fatty acids. Triglycerides are the main constituents of body fat in humans and other animals, as well as vegetable fat. They are also present in the blood to enable the bidirectional transference of adipose fat and blood glucose from the liver, and are a major component of human skin oils. (Wikipedia) De novo biosynthesis of triglycerides is also known as the phosphatidic acid pathway, and it is mainly associated with the liver and adipose tissue. All membrane-localized enzymes are coloured dark green in the image. First, dihydroxyacetone phosphate (or glycerone phosphate) from glycolysis is used by the cytosolic enzyme glycerol-3-phosphate dehydrogenase [NAD(+)] to synthesize sn-glycerol 3-phosphate. Second, the mitochondrial outer membrane enzyme glycerol-3-phosphate acyltransferase esterifies an acyl-group to the sn-1 position of sn-glycerol 3-phosphate to form 1-acyl-sn-glycerol 3-phosphate (lysophosphatidic acid or LPA). The next three steps are localized to the endoplasmic reticulum membrane. The enzyme 1-acyl-sn-glycerol-3-phosphate acyltransferase converts LPA into phosphatidic acid (1,2-diacyl-sn-glycerol 3-phosphate) by esterifying an acyl-group to the sn-2 position of the glycerol backbone. Next, magnesium-dependent phosphatidate phosphatase catalyzes the conversion of phosphatidic acid into diacylglycerol. Last, the enzyme diacylglycerol O-acyltransferase synthesizes triacylglycerol from diacylglycerol and a fatty acyl-CoA.

## Proteins
Glycerol-3-phosphate dehydrogenase [NAD(+)], cytoplasmic (GPD1, Q5EA88)

## Metabolites
Coenzyme A; DG(16:1(9Z)/22:2(13Z,16Z)/0:0); Dihydroxyacetone phosphate; Docosadienoyl-CoA; Glycerol 3-phosphate; Gondoyl-CoA; Hydrogen Ion; LysoPA(16:1(9Z)/0:0); NAD; NADH; PA(16:1(9Z)/22:2(13Z,16Z)); Palmitoleyl-CoA; Phosphate; TG(16:1(9Z)/22:2(13Z,16Z)/20:1(11Z)); Water

## Reactions among these elements
1. Dihydroxyacetone phosphate + NADH => Glycerol 3-phosphate + NAD; catalysed by Glycerol-3-phosphate dehydrogenase [NAD(+)], cytoplasmic (GPD1)
2. Palmitoleyl-CoA + Glycerol 3-phosphate => Coenzyme A + LysoPA(16:1(9Z)/0:0); catalysed by Glycerol-3-phosphate acyltransferase (GNPAT), glycerol-3-phosphate acyltransferase
3. LysoPA(16:1(9Z)/0:0) + Docosadienoyl-CoA => Coenzyme A + PA(16:1(9Z)/22:2(13Z,16Z)); catalysed by 1-Acyl-sn-glycerol-3-phosphate acyltransferase (AGPAT1)
4. PA(16:1(9Z)/22:2(13Z,16Z)) + Water => DG(16:1(9Z)/22:2(13Z,16Z)/0:0) + Phosphate; catalysed by Phosphatidate phosphatase
5. DG(16:1(9Z)/22:2(13Z,16Z)/0:0) + Gondoyl-CoA => TG(16:1(9Z)/22:2(13Z,16Z)/20:1(11Z)) + Coenzyme A; catalysed by Diacylglycerol O-acyltransferase

## References
PMID 16305752, PMID 16276094, PMID 11860120, PMID 19393038, PMID 11827942, PMID 12077321